Histidine metabolism in Homo sapiens
Subsystem of Imatm1 (ssbio/Alveolar-Macrophage), a genome-scale metabolic model of Homo sapiens. It holds 3 reactions and 8 genes.

1. 1H-Imidazole-4-ethanamine:oxygen oxidoreductase (deaminating) (copper-containing) (MAR08783), EC 1.4.3.6, 1.4.3.21, 1.4.3.22
   H2O + histamine + O2 => H+ + H2O2 + imidazole-4-acetaldehyde + NH3  (cytosol)
   Genes: AOC1 or AOC3 or AOC2

2. Imidazole acetaldehyde:NAD+ oxidoreductase (MAR08784), EC 1.2.1.3
   H2O + imidazole-4-acetaldehyde + NAD+ => 2 H+ + imidazole-4-acetate + NADH  (cytosol)
   Genes: ALDH3A2 or ALDH2 or ALDH1B1 or ALDH9A1 or ALDH7A1

3. Formation of Methyl-Histidine (MAR09939), EC 2.1.1.-
   histidine + SAM <=> H+ + SAH + 3-Methylhistidine  (cytosol)
   Evidence: PMID 21962087

Genes: AOC1, AOC3, AOC2, ALDH3A2, ALDH2, ALDH1B1, ALDH9A1, ALDH7A1